CHCC5614 (Chrats-Melkonian/mi_cheese): Oxidative Phosphorylation
Organism: an organism or community that the file does not name
16 reactions and 18 genes.
The model file names no subsystems; reactions are grouped by the subsystem or pathway that their identifiers have in BiGG, VMH, KEGG or MetaCyc, so a group may be only a fragment of its pathway.

- ADP [cytosol] + Phosphate [cytosol] + 4 H+ [periplasm] -> ATP [cytosol] + 3 H+ [cytosol] + H2O [cytosol]. ATP synthase (four protons for one ATP) (periplasm) (EC 3.6.3.14), encoded by CHCC5614_ID_3_57.
- ATP [cytosol] + H2O [cytosol] + Calcium [extracellular space] -> ADP [cytosol] + Calcium [cytosol] + H+ [cytosol] + Phosphate [cytosol]. Calcium transport via ABC system (EC 3.6.3.8), encoded by CHCC5614_ID_43_2 or CHCC5614_ID_5_54.
- L-Lactate + Ubiquinone-8 -> Pyruvate + Ubiquinol-8 in the cytosol. L-Lactate dehydrogenase (ubiquinone) (EC 1.1.2.3), encoded by CHCC5614_ID_3_22 and CHCC5614_ID_3_23 and CHCC5614_ID_3_24.
- H2O + Pyruvate + Ubiquinone-8 -> Acetate + CO2 + Ubiquinol-8 in the cytosol. Pyruvate oxidase, encoded by CHCC5614_ID_26_77.
- H+ + NADH + Ubiquinone-8 -> NAD+ + Ubiquinol-8 in the cytosol. NADH dehydrogenase (ubiquinone-8 ), encoded by CHCC5614_ID_27_21 and CHCC5614_ID_8_137.
- 2-Demethylmenaquinone 8 [cytosol] + 3.8 H+ [cytosol] + NADH [cytosol] -> 2-Demethylmenaquinol 8 [cytosol] + NAD+ [cytosol] + 2.8 H+ [extracellular space]. NADH dehydrogenase (demethylmenaquinone-8 & 2.8 protons) (EC 1.6.5.3), encoded by CHCC5614_ID_27_21 and CHCC5614_ID_8_137.
- 2-Demethylmenaquinone 8 + H+ + NADH -> 2-Demethylmenaquinol 8 + NAD+ in the cytosol. NADH dehydrogenase (demethylmenaquinone-8 & 0 protons), encoded by CHCC5614_ID_27_21 and CHCC5614_ID_8_137.
- H+ + NADPH + Ubiquinone-8 -> NADP+ + Ubiquinol-8 in the cytosol. NADPH Quinone Reductase (Ubiquinone-8), encoded by CHCC5614_ID_8_41.
- 5 H+ + 3 NADH + Nitrite -> 2 H2O + 3 NAD+ + Ammonium in the cytosol. Nitrite Reductase (NADH) (EC 1.7.1.4), encoded by CHCC5614_ID_31_15.
- H+ + NADPH + Ubiquinone -> NADP+ + Ubiquinol in the cytosol. QRr, encoded by CHCC5614_ID_7_12.
- Ubiquinol-8 [cytosol] + Tetrathionate [periplasm] -> Ubiquinone-8 [cytosol] + 2 H+ [periplasm] + 2 Thiosulfate [periplasm]. Tetrathionate Dehydrogenase ubiquinone 8  periplasm, no gene assigned.
- H+ + NADPH + Oxidized thioredoxin -> NADP+ + Reduced thioredoxin in the cytosol. Thioredoxin reductase (NADPH) (EC 1.8.1.9), encoded by CHCC5614_ID_10_6 or CHCC5614_ID_13_92 or CHCC5614_ID_28_23 or CHCC5614_ID_28_26 or CHCC5614_ID_37_21.
- 2 H+ [cytosol] + Menaquinol 8 [cytosol] + 0.5 O2 [cytosol] -> H2O [cytosol] + Menaquinone 8 [cytosol] + 2 H+ [periplasm]. Cytochrome oxidase bd (menaquinol-8: 2 protons) (periplasm), encoded by CHCC5614_ID_7_25.
- L-Lactate + Menaquinone 8 -> Menaquinol 8 + Pyruvate in the cytosol. L-Lactate dehydrogenase (menaquinone) (EC 1.1.2.3), encoded by CHCC5614_ID_3_22 and CHCC5614_ID_3_23 and CHCC5614_ID_3_24.
- H+ + Menaquinone 8 + NADH -> Menaquinol 8 + NAD+ in the cytosol. NADH dehydrogenase (menaquinone-8 & 0 protons), encoded by CHCC5614_ID_27_21 and CHCC5614_ID_8_137.
- 3 H+ [cytosol] + Menaquinone 8 [cytosol] + NADH [cytosol] -> Menaquinol 8 [cytosol] + NAD+ [cytosol] + 2 H+ [extracellular space]. NADH dehydrogenase (menaquinone-8 & 2 protons) (EC 1.6.5.3), encoded by CHCC5614_ID_27_21 and CHCC5614_ID_8_137.